# Nitrogen cycle - Leptospira borgpetersenii JB197
KEGG pathway lbj01310
Organism: Leptospira borgpetersenii JB197 (Prokaryotes > Bacteria > Spirochaetota > Leptospira)
The steps and any description are KEGG's general ones. This genome's genes are matched to them by orthology.
Class: Pathway map

This map is essentially the same as map00910 Nitrogen metabolism, but an emphasis here is how chemical compounds are transformed as a biogeochemical cycle and how different microorganisms are involved in specific transformation processes represented by KEGG module M numbers. They include: nitrogen fixation of converting atmospheric nitrogen to ammonia by diazotrophs, such as Rhizobium and Klebsiella, nitrification or oxidation of ammonia to nitrite and nitrate by denitrifying bacteria, such as Nitrosospira, denitrification or reduction of nitrate ultimately to molecular nitrogen by denitrifying bacteria, such as Pseudomonas, dissimilatory nitrate reduction from nitrate to ammonia by many bacteria including Enterobacteria, and annamox or anaerobic ammonium oxidation for conversion of nitrite and ammonium ion directly to molecular nitrogen by certain Planctomycetota. In the nitrogen cycle, eukaryotes are involved only in the energy-consuming assimilatory nitrate reduction. More details of organism groups responsible for each transformation step can be viewed from Taxonomy mapping.

Reactions
  Nitrite => Nitric oxide. Nitric oxide + H2O + Ferricytochrome c <=> Nitrite + Ferrocytochrome c + H+ (R00783, EC 1.7.2.1). Catalysed by nitrite reductase (NO-forming): LBJ_1103.
  Nitrite => Nitric oxide. Nitric oxide + H2O + Oxidized azurin <=> Nitrite + Reduced azurin + H+ (R00785, EC 1.7.2.1). Catalysed by nitrite reductase (NO-forming): LBJ_1103.
